One subsystem of Shigella flexneri 2a str. 2457T_GCF_000007405.1.seed (wupeng1998/PEAR), a genome-scale metabolic model of Shigella flexneri 2a str. 2457T: 3 reactions.
The model file names no subsystems; reactions are grouped by the subsystem or pathway that their identifiers have in BiGG, VMH, KEGG or MetaCyc, so a group may be only a fragment of its pathway.

1. GTP cyclohydrolase IV, EC 3.5.4.39
   H2O + GTP → PPi + Formate + 2 H+ + (4R)-4-[(S)-(2-amino-4-oxo-3,4,7,8-tetrahydropteridin-6-yl)(hydroxy)methyl]-1,3,2-dioxaphospholan-2-olate 2-oxide  (cytosol)

2. 7,8-dihydroneopterin 2',3'-cyclic phosphate 2'-phosphodiesterase
   (4R)-4-[(S)-(2-amino-4-oxo-3,4,7,8-tetrahydropteridin-6-yl)(hydroxy)methyl]-1,3,2-dioxaphospholan-2-olate 2-oxide + H2O → (1S,2R)-1-(2-amino-4-oxo-3,4,7,8-tetrahydropteridin-6-yl)-1,3-dihydroxypropan-2-yl phosphate + H+  (cytosol)

3. RXN-12358, EC 3.6.1.-
   H2O + (1S,2R)-1-(2-amino-4-oxo-3,4,7,8-tetrahydropteridin-6-yl)-1,3-dihydroxypropan-2-yl phosphate → Phosphate + Dihydroneopterin  (cytosol)

Subsystem: 6-hydroxymethyl-dihydropterin diphosphate biosynthesis II (Methanocaldococcus)